AGORA2 Escherichia coli DEC12E: Benzoate degradation
Organism: Escherichia coli DEC12E
3 reactions and 2 genes.

1. 3-oxoadipyl-CoA thiolase, EC 2.3.1.174
   CoA + 3-Oxoadipyl-CoA -> Acetyl-CoA + Succinyl-CoA  (cytosol)

2. 1,2-dihydrodihydroxybenzoate dehydrogenase, EC 1.3.1.25
   cis-1,2-dihydroxycyclohexa-3,5-diene-1-carboxylate + NAD+ -> Catechol + CO2 + H+ + NADH  (cytosol)
   Genes: WP_000347633.1

3. benzoylformate carboxy-lyase
   Benzoylformate + H+ <-> Benzaldehyde + CO2  (cytosol)
   Genes: BE06_RS10950

Genes: WP_000347633.1, BE06_RS10950